"Phenylalanine, tyrosine and tryptophan biosynthesis" in an organism or community that the file does not name
Subsystem of iCbes, Genome-scale metabolic model of Cladicellulosiruptor bescii (zhanglab/GEM-iCbes), a genome-scale metabolic model of an organism or community that the file does not name. It holds 19 reactions and 18 genes.

- H+ + L-Arogenate → H2O + CO2 + L-Phenylalanine in the cytosol. L-arogenate hydro-lyase (decarboxylating (EC 4.2.1.51, 4.2.1.91), encoded by Athe_0878.
- NAD+ + L-Arogenate → NADH + CO2 + L-Tyrosine in the cytosol. L-arogenate:NAD+ oxidoreductase (EC 1.3.1.43, 1.3.1.79), encoded by Athe_0844.
- Diphosphate + N-(5-Phospho-D-ribosyl)anthranilate ⇌ Anthranilate + 5-Phospho-alpha-D-ribose 1-diphosphate in the cytosol. N-(5-Phospho-D-ribosyl)anthranilate:pyrophosphate phosphoribosyl-transferase (EC 2.4.2.18), encoded by Athe_1694.
- H2O + Phosphoenolpyruvate + D-Erythrose 4-phosphate ⇌ Orthophosphate + 2-Dehydro-3-deoxy-D-arabino-heptonate 7-phosphate in the cytosol. Phosphoenolpyruvate:D-erythrose-4-phosphate C-(1-carboxyvinyl)transferase (phosphate hydrolysing, 2-carboxy-2-oxoethyl-forming) (EC 2.5.1.54), encoded by Athe_0845.
- 2-Dehydro-3-deoxy-D-arabino-heptonate 7-phosphate ⇌ Orthophosphate + 3-Dehydroquinate in the cytosol. 2-Dehydro-3-deoxy-D-arabino-heptonate 7-phosphate phosphate-lyase (cyclyzing) (EC 4.2.3.4), encoded by Athe_1350.
- 3-Dehydroquinate ⇌ H2O + 3-Dehydroshikimate in the cytosol. 3-Dehydroquinate hydro-lyase (EC 4.2.1.10), encoded by Athe_1698.
- NADP+ + Shikimate ⇌ NADPH + H+ + 3-Dehydroshikimate in the cytosol. Shikimate:NADP+ 3-oxidoreductase (EC 1.1.1.25, 1.1.1.282), encoded by Athe_1889.
- ATP + Shikimate ⇌ ADP + H+ + Shikimate 3-phosphate in the cytosol. ATP:shikimate 3-phosphotransferase (EC 2.7.1.71), encoded by Athe_1700.
- Phosphoenolpyruvate + Shikimate 3-phosphate ⇌ Orthophosphate + 5-O-(1-Carboxyvinyl)-3-phosphoshikimate in the cytosol. Phosphoenolpyruvate:3-phosphoshikimate 5-O-(1-carboxyvinyl)-transferase (EC 2.5.1.19), encoded by Athe_0843.
- 5-O-(1-Carboxyvinyl)-3-phosphoshikimate ⇌ Orthophosphate + Chorismate in the cytosol. 5-O-(1-Carboxyvinyl)-3-phosphoshikimate phosphate-lyase (chorismate-forming) (EC 4.2.3.5), encoded by Athe_1279.
- Ammonia + Chorismate → H2O + Pyruvate + Anthranilate in the cytosol. chorismate pyruvate-lyase (amino-accepting (EC 4.1.3.27), encoded by Athe_1696 and Athe_1695.
- L-Glutamine + Chorismate → Pyruvate + L-Glutamate + H+ + Anthranilate in the cytosol. Chorismate pyruvate-lyase (amino-accepting) (EC 4.1.3.27), encoded by Athe_1696 and Athe_1695.
- Chorismate ⇌ Prephenate in the cytosol. Chorismate pyruvatemutase (EC 5.4.99.5), encoded by Athe_1324.
- H+ + Prephenate → H2O + CO2 + Phenylpyruvate in the cytosol. prephenate hydro-lyase (decarboxylating (EC 4.2.1.51, 4.2.1.91), encoded by Athe_0878.
- NAD+ + Prephenate → NADH + CO2 + 3-(4-Hydroxyphenyl)pyruvate in the cytosol. Prephenate:NAD+ oxidoreductase(decarboxylating) (EC 1.3.1.12), encoded by Athe_0844.
- N-(5-Phospho-D-ribosyl)anthranilate ⇌ 1-(2-Carboxyphenylamino)-1-deoxy-D-ribulose 5-phosphate in the cytosol. N-(5-Phospho-beta-D-ribosyl)anthranilate ketol-isomerase (EC 5.3.1.24), encoded by Athe_1692.
- H+ + 1-(2-Carboxyphenylamino)-1-deoxy-D-ribulose 5-phosphate ⇌ H2O + CO2 + Indoleglycerol phosphate in the cytosol. 1-(2-Carboxyphenylamino)-1-deoxy-D-ribulose-5-phosphate carboxy-lyase(cyclizing) (EC 4.1.1.48), encoded by Athe_1693.
- Indoleglycerol phosphate ⇌ D-Glyceraldehyde 3-phosphate + Indole in the cytosol. (1S,2R)-1-C-(indol-3-yl)glycerol 3-phosphate D-glyceraldehyde-3-phosphate-lyase (EC 4.1.2.8, 4.2.1.20), encoded by Athe_1690. PMID 19387555, 11756459.
- L-Serine + Indole → H2O + L-Tryptophan in the cytosol. L-serine hydro-lyase (adding indole (EC 4.2.1.20, 4.2.1.122), encoded by Athe_0031 or Athe_1691. PMID 19387555, 11756459.